One subsystem of Path2Models BMID000000140224, a genome-scale metabolic model of Polynucleobacter necessarius subsp. asymbioticus (strain DSM 18221 / CIP 109841 / QLW-P1DMWA-1): 1 reaction and 3 genes.
The model assigns no subsystems; reactions are grouped by the KEGG pathway of their KEGG reaction, so a group may be only a fragment of its pathway. Arrows are two-way because the pipeline did not curate directions.

1. Urea amidohydrolase, EC 3.5.1.5
   2 H(+) + urea + H2O <-> CO(2) + 2 NH4(+)  (intracellular)
   Genes: ureC or PNUC_RS06275 or PNUC_RS06285
   KEGG R00131

Subsystem: Atrazine degradation